Cardiolipin Biosynthesis CL(22:5(4Z,7Z,10Z,13Z,16Z)/14:0/18:2(9Z,12Z)/22:5(4Z,7Z,10Z,13Z,16Z)) (SMP0229625)

Organism: Homo sapiens
Category: Metabolite Pathway / Metabolic

Summary:
Cardiolipin (CL) is an important component of the inner mitochondrial membrane where it constitutes about 20% of the total lipid composition. It is essential for the optimal function of numerous enzymes that are involved in mitochondrial energy metabolism (Wikipedia). Cardiolipin biosynthesis occurs mainly in the mitochondria, but there also exists an alternative synthesis route for CDP-diacylglycerol that takes place in the endoplasmic reticulum. This second route may supplement this pathway. All membrane-localized enzymes are coloured dark green in the image. First, dihydroxyacetone phosphate (or glycerone phosphate) from glycolysis is used by the cytosolic enzyme glycerol-3-phosphate dehydrogenase [NAD(+)] to synthesize sn-glycerol 3-phosphate. Second, the mitochondrial outer membrane enzyme glycerol-3-phosphate acyltransferase esterifies an acyl-group to the sn-1 position of sn-glycerol 3-phosphate to form 1-acyl-sn-glycerol 3-phosphate (lysophosphatidic acid or LPA). Third, the enzyme 1-acyl-sn-glycerol-3-phosphate acyltransferase converts LPA into phosphatidic acid (PA or 1,2-diacyl-sn-glycerol 3-phosphate) by esterifying an acyl-group to the sn-2 position of the glycerol backbone. PA is then transferred to the inner mitochondrial membrane to continue cardiolipin synthesis. Fourth, magnesium-dependent phosphatidate cytidylyltransferase catalyzes the conversion of PA into CDP-diacylglycerol. Fifth, CDP-diacylglycerol--glycerol-3-phosphate 3-phosphatidyltransferase synthesizes phosphatidylglycerophosphate (PGP). Sixth, phosphatidylglycerophosphatase and protein-tyrosine phosphatase dephosphorylates PGP to form phosphatidylglycerol (PG). Last, cardiolipin synthase catalyzes the synthesis of cardiolipin by transferring a phosphatidyl group from a second CDP-diacylglycerol to PG. It requires a divalent metal cation cofactor.

Proteins:
Glycerol-3-phosphate dehydrogenase [NAD(+)], cytoplasmic (GPD1, P21695); 1-Acyl-sn-glycerol-3-phosphate acyltransferase epsilon (AGPAT5, Q9NUQ2); Phosphatidate cytidylyltransferase 2 (CDS2, O95674); CDP-diacylglycerol--glycerol-3-phosphate 3-phosphatidyltransferase, mitochondrial (PGS1, Q32NB8); Phosphatidylglycerophosphatase and protein-tyrosine phosphatase 1 (PTPMT1, Q8WUK0); Cardiolipin synthase (CRLS1, Q9UJA2); Glycerol-3-phosphate acyltransferase

Genes in the diagram:
GPAM

Metabolites:
CDP-DG(18:2(9Z,12Z)/22:5(4Z,7Z,10Z,13Z,16Z)); Coenzyme A; Cytidine monophosphate; Cytidine triphosphate; Dihydroxyacetone phosphate; Glycerol 3-phosphate; Hydrogen Ion; LysoPA(22:5(4Z,7Z,10Z,13Z,16Z)/0:0); NAD; NADH; Osbondoyl-CoA; PA(22:5(4Z,7Z,10Z,13Z,16Z)/14:0); PG(16:0/16:0); Phosphate; Pyrophosphate; Tetradecanoyl-CoA ; Water

Reactions among these elements:
1. Dihydroxyacetone phosphate + NADH => Glycerol 3-phosphate + NAD; catalyst: Glycerol-3-phosphate dehydrogenase [NAD(+)], cytoplasmic (GPD1)
2. Osbondoyl-CoA + Glycerol 3-phosphate => Coenzyme A + LysoPA(22:5(4Z,7Z,10Z,13Z,16Z)/0:0); catalyst: Glycerol-3-phosphate acyltransferase (GPAM)

References:
PMID 16678169, PMID 21173190, PMID 22409430, PMID 16460752, PMID 24549054, PMID 7772607, PMID 14702039, PMID 17974005